One subsystem of AGORA 1.03 Brevibacillus borstelensis AK1, a genome-scale metabolic model of Brevibacillus borstelensis AK1: 17 reactions and 21 genes.

reaction | equation | compartment | EC | gene rule | PMID
Hexosaminidase | N,N-diacetylchitobiose + H2O <=> 2 N-acetyl-D-glucosamine | cytosol | 3.2.1.52 | g.31926.CDS.3473 | -
N-Acetylglucosamine Kinase | N-acetyl-D-glucosamine + ATP => N-acetyl-D-glucosamine 6-phosphate(2-) + ADP + H+ | cytosol | 2.7.1.59 | - | -
Phosphoacetylglucosamine Mutase | N-acetyl-D-glucosamine 6-phosphate(2-) <=> N-Acetyl-D-glucosamine 1-phosphate | cytosol | 5.4.2.3 | g.31926.CDS.1500 | -
UDP-N-Acetylglucosamine Diphosphorylase | N-Acetyl-D-glucosamine 1-phosphate + H+ + UTP => Diphosphate + UDP-N-acetyl-alpha-D-glucosamine(2-) | cytosol | 2.7.7.23 | 1300222.3.peg.4009 | -
UDP-N-acetylglucosamine 2-epimerase | UDP-N-acetyl-alpha-D-glucosamine(2-) <=> UDP-N-acetyl-D-mannosamine | cytosol | 5.1.3.14 | g.31926.CDS.2058 or g.31926.CDS.2264 | -
beta-1,4-N-acetylmannosaminyltransferase | UDP-N-acetyl-D-mannosamine + Undecaprenyl diphospho N-acetyl-glucosamine <=> N-Acetyl-beta-D-mannosaminyl-1,4-N-acetyl-D- glucosaminyldiphosphoundecaprenol + H+ + UDP | cytosol | - | g.31926.CDS.2654 | -
UDP-N-acetyl-D-glucosamine 2-epimerase (Hydrolysis) | H2O + UDP-N-acetyl-alpha-D-glucosamine(2-) <=> N-acetyl-D-mannosamine + H+ + UDP | cytosol | 3.2.1.183, 5.1.3.14, 5.1.3.7 | g.31926.CDS.2058 or g.31926.CDS.2264 | -
N-acetylneuraminate synthase | N-acetyl-D-mannosamine + H2O + Phosphoenolpyruvate => N-acetylneuraminate + phosphate | cytosol | - | g.31926.CDS.2019 | -
CMP Sialic Acid Synthase | N-acetylneuraminate + CTP => CMP-N-acetyl-beta-neuraminate(2-) + Diphosphate | cytosol | - | g.31926.CDS.2090 | -
UDP-N-Acetylglucosamine 4-Epimerase | UDP-N-acetyl-alpha-D-glucosamine(2-) <=> UDP-N-acetyl-D-galactosamine(2-) | cytosol | 5.1.3.2, 5.1.3.7 | g.31926.CDS.1380 or g.31926.CDS.3917 or g.31926.CDS.3810 or g.31926.CDS.1665 | -
UDP-N-acetylglucosamine 1-carboxyvinyltransferase (EC 2.5.1.7) | Phosphoenolpyruvate + UDP-N-acetyl-alpha-D-glucosamine(2-) <=> phosphate + UDP-N-acetyl-3-O-(1-carboxyvinyl)-D-glucosamine | cytosol | 2.5.1.7 | g.31926.CDS.2052 or g.31926.CDS.781 or g.31926.CDS.1875 | -
N-Acetylglucosamine-6-Phosphate Deacetylase | N-acetyl-D-glucosamine 6-phosphate(2-) + H2O => acetate + D-Glucosamine 6-phosphate | cytosol | 3.5.1.25 | g.31926.CDS.3807 | -
Glucosamine-6-Phosphate Deaminase | D-Glucosamine 6-phosphate + H2O => D-Fructose 6-phosphate + Ammonium | cytosol | 3.5.99.6 | g.31926.CDS.3717 | -
Glutamine-Fructose-6-Phosphate Transaminase | D-Fructose 6-phosphate + L-glutamine => D-Glucosamine 6-phosphate + L-glutamate(1-) | cytosol | 2.6.1.16 | 1300222.3.peg.5186 | -
N-acetylmannosamine 6-phosphate epimerase | N-acetyl-D-mannosamine 6-phosphate(2-) <=> N-acetyl-D-glucosamine 6-phosphate(2-) | cytosol | 5.1.3.9 | g.31926.CDS.506 | -
CDPglucose 4,6-hydro-lyase | CDPglucose => CDP-4-dehydro-6-deoxy-D-glucose + H2O | cytosol | - | g.31926.CDS.3075 | -
Hexokinase (D-Glucosamine:ATP) | ATP + D-Glucosamine => ADP + D-Glucosamine 6-phosphate + H+ | cytosol | 2.7.1.1, 2.7.1.8 | g.31926.CDS.2973 | -

Genes: g.31926.CDS.1500, g.31926.CDS.2019, g.31926.CDS.3807, g.31926.CDS.3473, g.31926.CDS.506, g.31926.CDS.3075, g.31926.CDS.2090, g.31926.CDS.3717, 1300222.3.peg.5186, g.31926.CDS.2973, g.31926.CDS.2654, g.31926.CDS.2058, g.31926.CDS.2264, g.31926.CDS.1380, g.31926.CDS.3917, g.31926.CDS.3810, g.31926.CDS.1665, g.31926.CDS.2052, g.31926.CDS.781, g.31926.CDS.1875, 1300222.3.peg.4009

Subsystem: Aminosugar metabolism